One subsystem of Path2Models BMID000000140490, a genome-scale metabolic model of Rhodospirillum photometricum DSM 122: 8 reactions and 7 genes.
The model assigns no subsystems; reactions are grouped by the KEGG pathway of their KEGG reaction, so a group may be only a fragment of its pathway. Arrows are two-way because the pipeline did not curate directions.

- H2O + 4-ammoniobutanal + NAD(+) ⇌ 2 H(+) + NADH(2-) + 4-aminobutanoate in the intracellular. 4-aminobutanal:NAD+ 1-oxidoreductase (EC 1.2.1.-, 1.2.1.19, 1.2.1.3), encoded by RSPPHO_00962. KEGG R02549.
- CoA + 3-oxopropanoate + NAD(+) ⇌ NADH(2-) + CO(2) + acetyl-CoA(4-) in the intracellular. 3-Oxopropanoate:NAD+ oxidoreductase (decarboxylating, CoA-acetylating) (EC 1.2.1.-, 1.2.1.18, 1.2.1.27), encoded by RSPPHO_00764. KEGG R00705.
- CO(2) + acetyl-CoA(4-) + NADPH ⇌ CoA + 3-oxopropanoate + NADP(+) in the intracellular. 3-Oxopropanoate:NADP+ oxidoreductase (decarboxylating, CoA-acetylating) (EC 1.2.1.-, 1.2.1.18), encoded by RSPPHO_00764. KEGG R00706.
- 3-oxopropanoate + L-alanine zwitterion ⇌ beta-alanine zwitterion + pyruvate in the intracellular. L-Alanine:3-oxopropanoate aminotransferase (EC 2.6.1.18), encoded by RSPPHO_00765. KEGG R00907.
- H(+) + diphosphate(3-) + AMP + (R)-pantothenate ⇌ beta-alanine zwitterion + ATP + (R)-pantoate in the intracellular. (R)-Pantoate:beta-alanine ligase (AMP-forming) (EC 6.3.2.1), encoded by RSPPHO_01262. KEGG R02473.
- 3-oxopropanoate + L-glutamate ⇌ beta-alanine zwitterion + 2-oxoglutarate in the intracellular. beta-alanine:2-oxoglutarate aminotransferase (EC 2.6.1.19, 2.6.1.55), encoded by RSPPHO_00765. KEGG R00908.
- H(+) + 5'-S-methyl-5'-thioadenosine + spermine(4+) ⇌ spermidine(3+) + S-adenosylmethioninaminium in the intracellular. S-adenosylmethioninamine:spermidine 3-aminopropyltransferase (EC 2.5.1.16, 2.5.1.22), encoded by RSPPHO_01209. KEGG R02869.
- H2O + acryloyl-CoA(4-) ⇌ 3-hydroxypropanoyl-CoA(4-) in the intracellular. 3-Hydroxypropionyl-CoA hydro-lyase (EC 4.2.1.116, 4.2.1.17), encoded by RSPPHO_01357 or RSPPHO_02033. KEGG R03045.

Subsystem: beta-Alanine metabolism